A KEGG organism pathway
Organism: Rhodococcus sp. WMMA185 (Prokaryotes > Bacteria > Actinomycetota > Rhodococcus)
Derived from the reference map by orthology, which does not show that the pathway is active here.

Reaction sequence 1 (genes listed for only part of it)
1. Geranylgeranyl diphosphate => Prephytoene diphosphate. 2 Geranylgeranyl diphosphate <=> Diphosphate + Prephytoene diphosphate (R02065, EC 2.5.1.32). Catalysed by 15-cis-phytoene synthase: BFN03_09610.
2. Prephytoene diphosphate => 15-cis-Phytoene. Prephytoene diphosphate <=> Diphosphate + 15-cis-Phytoene (R04218, EC 2.5.1.32). Catalysed by 15-cis-phytoene synthase: BFN03_09610.
3. 15-cis-Phytoene => 15,9'-dicis-Phytofluene. Reaction R09653. No gene is listed for this step.
4. 15,9'-dicis-Phytofluene => 9,15,9'-tricis-zeta-Carotene. Reaction R09654. No gene is listed for this step.
5. 9,15,9'-tricis-zeta-Carotene => 9,9'-dicis-zeta-Carotene. Reaction R09655. No gene is listed for this step.
6. 9,9'-dicis-zeta-Carotene => 7,9,9'-tricis-Neurosporene. Reaction R09656. No gene is listed for this step.
7. 7,9,9'-tricis-Neurosporene => 7,9,7',9'-tetracis-Lycopene. Reaction R09658. No gene is listed for this step.
8. 7,9,7',9'-tetracis-Lycopene => Lycopene. Reaction R07512. No gene is listed for this step.
9. From the product of step 2: 15-cis-Phytoene => all-trans-Phytofluene. 15-cis-Phytoene + Acceptor <=> all-trans-Phytofluene + Reduced acceptor (R09692, EC 1.3.99.28, 1.3.99.29, 1.3.99.31). Catalysed by phytoene desaturase: BFN03_09600.
10. all-trans-Phytofluene => all-trans-zeta-Carotene. all-trans-Phytofluene + Acceptor <=> all-trans-zeta-Carotene + Reduced acceptor (R04787, EC 1.3.99.28, 1.3.99.29, 1.3.99.31). Catalysed by phytoene desaturase: BFN03_09600.
11. all-trans-zeta-Carotene => all-trans-Neurosporene. all-trans-zeta-Carotene + Reduced acceptor + Oxygen <=> all-trans-Neurosporene + 2 H2O + Acceptor (R04798, EC 1.3.99.26, 1.3.99.28, 1.3.99.31). Catalysed by phytoene desaturase: BFN03_09600.
12. all-trans-Neurosporene => Lycopene. all-trans-Neurosporene + Reduced acceptor + Oxygen <=> Lycopene + Acceptor + 2 H2O (R04800, EC 1.3.99.26, 1.3.99.31). Catalysed by phytoene desaturase: BFN03_09600.

Further reactions
  Prephytoene diphosphate => 15-cis-Phytoene. Prephytoene diphosphate <=> all-trans-Phytoene + Diphosphate (R07270, EC 2.5.1.32). Catalysed by 15-cis-phytoene synthase: BFN03_09610.

The pathway described above: Carotenoid biosynthesis - Rhodococcus sp. WMMA185
KEGG pathway rhw00906
Class: Metabolism > Metabolism of terpenoids and polyketides

Modules complete in this genome
  Lycopene biosynthesis, geranylgeranyl-PP => lycopene (M00097)
